One subsystem of Path2Models BMID000000140531, a genome-scale metabolic model of Escherichia coli O127:H6 (strain E2348/69 / EPEC): 29 reactions and 82 genes.
The model assigns no subsystems; reactions are grouped by the KEGG pathway of their KEGG reaction, so a group may be only a fragment of its pathway. Arrows are two-way because the pipeline did not curate directions.

1. Succinate:CoA ligase (ADP-forming), EC 6.2.1.4, 6.2.1.5
   ADP + phosphate + succinyl-CoA(5-) ⇌ CoA + succinate(2-) + ATP  (intracellular)
   Genes: E2348C_0607 or E2348C_0608 or E2348C_4373 or E2348C_4374

2. Succinate:(acceptor) oxidoreductase, EC 1.3.5.1, 1.3.99.1
   H(+) + succinate(2-) + FAD ⇌ H(+) + FADH2 + fumarate(2-)  (intracellular)
   Genes: E2348C_0601 or E2348C_0602 or E2348C_0603 or E2348C_0604 or E2348C_4479 or E2348C_4480 or E2348C_4481 or E2348C_4482

3. (S)-malate hydro-lyase (fumarate-forming), EC 4.2.1.2
   H2O + fumarate(2-) ⇌ (S)-malate  (intracellular)
   Genes: E2348C_1696 or E2348C_1697 or E2348C_4449 or MetaCyc_GJAO_1750_MONOMER or MetaCyc_GJAO_4629_MONOMER

4. (S)-malate:NAD+ oxidoreductase, EC 1.1.1.299, 1.1.1.37, 1.1.1.38
   H(+) + NADH(2-) + oxaloacetate ⇌ NAD(+) + (S)-malate  (intracellular)
   Genes: E2348C_3507

5. succinyl-CoA:malate CoA-transferase, EC 2.8.3.-
   succinyl-CoA(5-) + (S)-malate ⇌ (S)-malyl-CoA + succinate(2-)  (intracellular)
   Genes: E2348C_0607 or E2348C_0608 or E2348C_4373 or E2348C_4374

6. (3S)-3-carboxy-3-hydroxypropanoyl-CoA glyoxylate-lyase (acetyl-CoA-forming), EC 4.1.3.24
   acetyl-CoA(4-) + glyoxylate ⇌ (S)-malyl-CoA  (intracellular)

7. (S)-3-Hydroxybutanoyl-CoA:NAD+ oxidoreductase, EC 1.1.1.157, 1.1.1.211, 1.1.1.35
   H(+) + NADH(2-) + acetoacetyl-CoA(4-) ⇌ (S)-3-hydroxybutanoyl-CoA(4-) + NAD(+)  (intracellular)
   Genes: E2348C_2480 or E2348C_4158

8. (S)-3-Hydroxybutanoyl-CoA hydro-lyase, EC 4.2.1.-, 4.2.1.116, 4.2.1.17, 4.2.1.55
   H2O + crotonoyl-CoA(4-) ⇌ (S)-3-hydroxybutanoyl-CoA(4-)  (intracellular)
   Genes: E2348C_2480 or E2348C_4158 or MetaCyc_GJAO_4716_MONOMER

9. 5-methyltetrahydrofolate:NAD+ oxidoreductase, EC 1.5.1.20
   H(+) + NADH(2-) + (6R)-5,10-methylenetetrahydrofolate ⇌ 5-methyltetrahydrofolate(2-) + NAD(+)  (intracellular)
   Genes: E2348C_4250 or MetaCyc_GJAO_4411_MONOMER

10. isocitrate hydro-lyase (cis-aconitate-forming), EC 4.2.1.3
   H2O + cis-aconitate(3-) ⇌ isocitrate(3-)  (intracellular)
   Genes: E2348C_0121 or E2348C_0648 or E2348C_1468

11. Isocitrate:NADP+ oxidoreductase (decarboxylating), EC 1.1.1.42
   CO(2) + 2-oxoglutarate + NADPH ⇌ NADP(+) + isocitrate(3-)  (intracellular)
   Genes: E2348C_1277

12. 3-hydroxypropionate:NADP+ oxidoreductase, EC 1.1.1.-, 1.1.1.298
   H(+) + 3-oxopropanoate + NADPH ⇌ NADP(+) + 3-hydroxypropanoate  (intracellular)
   Genes: E2348C_1659 or E2348C_1059

13. 3-hydroxypropionate:CoA ligase (AMP-forming), EC 6.2.1.36
   diphosphate(3-) + 3-hydroxypropanoyl-CoA(4-) + AMP ⇌ CoA + ATP + 3-hydroxypropanoate  (intracellular)
   Genes: MetaCyc_GJAO_306_MONOMER

14. 5,10-methylenetetrahydrofolate:NADP+ oxidoreductase, EC 1.5.1.5
   (6R)-5,10-methylenetetrahydrofolate + NADP(+) ⇌ (6R)-5,10-methenyltetrahydrofolate + NADPH  (intracellular)
   Genes: E2348C_0462 or MetaCyc_GJAO_476_MONOMER

15. 5,10-Methenyltetrahydrofolate 5-hydrolase (decyclizing), EC 3.5.4.9, 6.3.4.3
   H2O + (6R)-5,10-methenyltetrahydrofolate ⇌ H(+) + 10-formyltetrahydrofolate(2-)  (intracellular)
   Genes: E2348C_0462 or MetaCyc_GJAO_476_MONOMER

16. Formate:tetrahydrofolate ligase (ADP-forming), EC 3.5.4.9, 6.3.4.3
   ATP + formate + (6S)-5,6,7,8-tetrahydrofolate ⇌ 10-formyltetrahydrofolate(2-) + ADP + phosphate  (intracellular)
   Genes: E2348C_1974 or E2348C_2725 or E2348C_4313

17. formate:NADP+ oxidoreductase, EC 1.2.1.2, 1.2.1.43
   formate + NADP(+) ⇌ CO(2) + NADPH  (intracellular)
   Genes: E2348C_1608 or E2348C_1609 or E2348C_1610 or E2348C_4195 or E2348C_4196 or E2348C_4197 or E2348C_4407

18. phosphate:oxaloacetate carboxy-lyase (adding phosphate;phosphoenolpyruvate-forming), EC 4.1.1.31
   H(+) + oxaloacetate + phosphate ⇌ CO(2) + H2O + phosphoenolpyruvate  (intracellular)
   Genes: E2348C_4268 or E2348C_3647

19. pyruvate:ferredoxin 2-oxidoreductase (CoA-acetylating), EC 1.2.7.-, 1.2.7.1
   H(+) + CO(2) + reduced ferredoxin + acetyl-CoA(4-) ⇌ CoA + oxidized ferredoxin + pyruvate  (intracellular)
   Genes: E2348C_0117 or E2348C_0118 or E2348C_0119 or E2348C_0774 or E2348C_0896 or E2348C_3404 or E2348C_4263 or E2348C_4372 or E2348C_1539

20. 2-oxoglutarate:ferredoxin oxidoreductase (decarboxylating), EC 1.2.7.3
   2 H(+) + CO(2) + 2 reduced ferredoxin + succinyl-CoA(5-) ⇌ CoA + 2 oxidized ferredoxin + 2-oxoglutarate  (intracellular)
   Genes: E2348C_0119 or E2348C_0605 or E2348C_0606 or E2348C_4370 or E2348C_4371 or E2348C_4372

21. ATP:pyruvate,water phosphotransferase, EC 2.7.9.2
   H2O + pyruvate + ATP ⇌ 2 H(+) + AMP + phosphoenolpyruvate + phosphate  (intracellular)
   Genes: E2348C_1787 or E2348C_1761 or E2348C_1979 or MetaCyc_GJAO_1845_MONOMER

22. citrate hydro-lyase (cis-aconitate-forming), EC 4.2.1.3, 4.2.1.4
   H2O + cis-aconitate(3-) ⇌ citrate  (intracellular)
   Genes: E2348C_0121 or E2348C_0648 or E2348C_1468 or MetaCyc_GJAO_123_MONOMER or MetaCyc_GJAO_1516_MONOMER

23. acetyl-CoA:oxaloacetate C-acetyltransferase [(pro-S)-carboxymethyl-forming, ADP-phosphorylating], EC 2.3.3.8, 4.1.3.6
   CoA + citrate + ATP ⇌ acetyl-CoA(4-) + oxaloacetate + ADP + phosphate  (intracellular)
   Genes: E2348C_0600 or E2348C_0516 or E2348C_0517 or E2348C_0518

24. Acetate:CoA ligase (AMP-forming), EC 6.2.1.1
   diphosphate(3-) + AMP + acetyl-CoA(4-) ⇌ CoA + acetate + ATP  (intracellular)
   Genes: E2348C_4392 or MetaCyc_GJAO_4572_MONOMER

25. ATP:acetate phosphotransferase, EC 2.7.2.1, 2.7.2.15
   acetyl phosphate(2-) + ADP ⇌ acetate + ATP  (intracellular)
   Genes: E2348C_2436 or MetaCyc_GJAO_2515_MONOMER or MetaCyc_GJAO_3528_MONOMER

26. Acetyl-CoA:acetyl-CoA C-acetyltransferase, EC 2.3.1.16, 2.3.1.9
   CoA + acetoacetyl-CoA(4-) ⇌ 2 acetyl-CoA(4-)  (intracellular)
   Genes: E2348C_2369 or E2348C_3115

27. acetyl-CoA:phosphate acetyltransferase, EC 2.3.1.8
   CoA + acetyl phosphate(2-) ⇌ acetyl-CoA(4-) + phosphate  (intracellular)
   Genes: E2348C_2437 or E2348C_2692 or MetaCyc_GJAO_2516_MONOMER or MetaCyc_GJAO_2780_MONOMER

28. Acetyl-CoA:carbon-dioxide ligase (ADP-forming), EC 6.4.1.2
   H(+) + malonyl-CoA(5-) + ADP + phosphate ⇌ acetyl-CoA(4-) + ATP + bicarbonate  (intracellular)
   Genes: E2348C_0190 or E2348C_2456 or E2348C_3525 or E2348C_3526

29. 3-Hydroxypropionyl-CoA hydro-lyase, EC 4.2.1.116, 4.2.1.17
   H2O + acryloyl-CoA(4-) ⇌ 3-hydroxypropanoyl-CoA(4-)  (intracellular)
   Genes: E2348C_2480 or E2348C_4158 or MetaCyc_GJAO_306_MONOMER

Genes: E2348C_4392, MetaCyc_GJAO_4572_MONOMER, E2348C_0607, E2348C_0608, E2348C_4373, E2348C_4374, E2348C_1696, E2348C_1697, E2348C_4449, MetaCyc_GJAO_1750_MONOMER, MetaCyc_GJAO_4629_MONOMER, E2348C_0121, E2348C_0648, E2348C_1468, MetaCyc_GJAO_123_MONOMER, MetaCyc_GJAO_1516_MONOMER, E2348C_3507, E2348C_2480, E2348C_4158, MetaCyc_GJAO_4716_MONOMER, E2348C_2369, E2348C_3115, E2348C_1659, E2348C_1059, MetaCyc_GJAO_306_MONOMER, E2348C_2437, E2348C_2692, MetaCyc_GJAO_2516_MONOMER, MetaCyc_GJAO_2780_MONOMER, E2348C_2436, MetaCyc_GJAO_2515_MONOMER, MetaCyc_GJAO_3528_MONOMER, E2348C_1277, E2348C_4268, E2348C_3647, E2348C_1787, E2348C_1761, E2348C_1979, MetaCyc_GJAO_1845_MONOMER, E2348C_0190, E2348C_2456, E2348C_3525, E2348C_3526, E2348C_0601, E2348C_0602, E2348C_0603, E2348C_0604, E2348C_4479, E2348C_4480, E2348C_4481, E2348C_4482, E2348C_4250, MetaCyc_GJAO_4411_MONOMER, E2348C_0462, MetaCyc_GJAO_476_MONOMER, E2348C_1974, E2348C_2725, E2348C_4313, E2348C_0117, E2348C_0118, E2348C_0119, E2348C_0774, E2348C_0896, E2348C_3404, E2348C_4263, E2348C_4372, E2348C_1539, E2348C_0600, E2348C_0516, E2348C_0517, E2348C_0518, E2348C_0605, E2348C_0606, E2348C_4370, E2348C_4371, E2348C_1608, E2348C_1609, E2348C_1610, E2348C_4195, E2348C_4196, E2348C_4197, E2348C_4407

Subsystem: Carbon fixation pathways in prokaryotes